One subsystem of SRR9274798.asm1 (Gibbons-Lab/2021_microbiome_course_data), a genome-scale metabolic model of an organism or community that the file does not name: 44 reactions and 37 genes.
The model file names no subsystems; reactions are grouped by the subsystem or pathway that their identifiers have in BiGG, VMH, KEGG or MetaCyc, so a group may be only a fragment of its pathway.

reaction | equation | compartment | EC | gene rule | PMID
Copper (Cu+2) ABC transporter (periplasm) | ATP [cytosol] + Copper [cytosol] + H2O [cytosol] -> ADP [cytosol] + Copper [periplasm] + H+ [cytosol] + Phosphate [cytosol] | several | 3.6.3.4 | k141_46_117 or k141_53_11 | -
Iron (II) transport via ABC system (periplasm) | ATP [cytosol] + Fe2+ [periplasm] + H2O [cytosol] -> ADP [cytosol] + Fe2+ [cytosol] + H+ [cytosol] + Phosphate [cytosol] | several | - | k141_36_17 or k141_48_86 | -
Iron (II) transport in via proton symport (periplasm) | Fe2+ [periplasm] + H+ [periplasm] -> Fe2+ [cytosol] + H+ [cytosol] | several | - | k141_8_5 | -
Iron transport from ferric-dicitrate via ABC system (periplasm) | ATP [cytosol] + Fe(III)dicitrate [periplasm] + H2O [cytosol] -> ADP [cytosol] + 2 Citrate [cytosol] + Iron (Fe3+) [cytosol] + H+ [cytosol] + Phosphate [cytosol] | several | - | k141_21_59 or k141_43_30 | -
Iron (III) transport via ABC system (periplasm to cytoplasm) | ATP [cytosol] + Iron (Fe3+) [periplasm] + H2O [cytosol] -> ADP [cytosol] + Iron (Fe3+) [cytosol] + H+ [cytosol] + Phosphate [cytosol] | several | 3.6.3.30 | k141_46_68 | -
Fe-enterobactin transport via ABC system (periplasm) | ATP [cytosol] + Fe-enterobactin [periplasm] + H2O [cytosol] -> ADP [cytosol] + Fe-enterobactin [cytosol] + H+ [cytosol] + Phosphate [cytosol] | several | 3.6.3.34 | - | -
Fe-enterobactin reduction (Fe(III)-unloading) | Flavin adenine dinucleotide reduced + 2 Fe-enterobactin -> 2 Enterochelin + Flavin adenine dinucleotide oxidized + 2 Fe2+ + 2 H+ | cytosol | - | - | -
Enterochelin transport (secretion periplasm) | Enterochelin [periplasm] + H+ [periplasm] -> Enterochelin [extracellular space] + H+ [cytosol] | several | - | - | -
Hydrogen sulfide oxidation | Hydrogen sulfide + 2 O2 -> 2 H+ + Sulfate | cytosol | - | none (spontaneous) | -
Mercury (Hg+2) ABC transporter (periplasm) | ATP [cytosol] + H2O [cytosol] + Mercury charged 2 [cytosol] -> ADP [cytosol] + H+ [cytosol] + Mercury charged 2 [periplasm] + Phosphate [cytosol] | several | - | k141_53_11 | -
Potassium transport in via proton symport (periplasm) | H+ [periplasm] + Potassium [periplasm] -> H+ [cytosol] + Potassium [cytosol] | several | - | k141_17_12 | -
Magnesium (Mg+2) ABC transporter (ubtake, periplasm) | ATP [cytosol] + H2O [cytosol] + Magnesium [periplasm] -> ADP [cytosol] + H+ [cytosol] + Magnesium [cytosol] + Phosphate [cytosol] | several | 3.6.3.2 | k141_12_1 or k141_33_54 | -
Sodium proton antiporter (H:NA is 2) (periplasm) | 2 H+ [periplasm] + Sodium [cytosol] -> 2 H+ [cytosol] + Sodium [periplasm] | several | - | k141_48_102 | -
Ammonia reversible transport (periplasm) | Ammonium [periplasm] <-> Ammonium [cytosol] | several | - | k141_46_143 (can also be spontaneous) | -
O2 transport via diffusion (periplasm) | O2 [periplasm] <-> O2 [cytosol] | several | - | none (spontaneous) | -
Phosphate reversible transport via symport (periplasm) | H+ [periplasm] + Phosphate [periplasm] -> H+ [cytosol] + Phosphate [cytosol] | several | - | k141_48_60 | -
Phosphate transport via ABC system (uptake, periplasm) | ATP [cytosol] + H2O [cytosol] + Phosphate [periplasm] -> ADP [cytosol] + H+ [cytosol] + 2 Phosphate [cytosol] | several | 3.6.3.27 | (k141_46_29 and k141_46_31) or (k141_46_29 and k141_46_30 and k141_46_31) or (k141_46_29 and k141_46_30 and k141_46_31 and k141_46_32) | -
Salmochelin S4 Fe III transport via ABC system periplasm | ATP [cytosol] + H2O [cytosol] + Salmochelin-S4-Fe-III [periplasm] -> ADP [cytosol] + H+ [cytosol] + Phosphate [cytosol] + Salmochelin-S4-Fe-III [cytosol] | several | - | - | -
Salmochelin S4 Fe III reduction Fe III unloading | Flavin adenine dinucleotide reduced + 2 Salmochelin-S4-Fe-III -> Flavin adenine dinucleotide oxidized + 2 Fe2+ + 4 H+ + 2 Salmochelin-S4 | cytosol | - | - | -
Salmochelin S4 transport secretion periplasm | H+ [periplasm] + Salmochelin-S4 [periplasm] -> H+ [cytosol] + Salmochelin-S4 [extracellular space] | several | - | - | -
Selenite transport via diffusion, cytosol | Selenite [extracellular space] <-> Selenite [cytosol] | several | - | - | -
Selenatenate transport via ABC system (periplasm) | ATP [cytosol] + H2O [cytosol] + Selenate [periplasm] -> ADP [cytosol] + H+ [cytosol] + Phosphate [cytosol] + Selenate [cytosol] | several | - | k141_36_17 or k141_46_68 or k141_74_123 or (k141_33_119 and k141_46_68) | -
SELt | Selenate [extracellular space] <-> Selenate [cytosol] | several | - | - | -
Selenate transport via proton symport (periplasm) | 2 H+ [periplasm] + Selenate [periplasm] -> 2 H+ [cytosol] + Selenate [cytosol] | several | - | k141_74_123 | -
Selenite ABC transporter (periplasm) | ATP [cytosol] + H2O [cytosol] + Selenite [periplasm] -> ADP [cytosol] + H+ [cytosol] + Phosphate [cytosol] + Selenite [cytosol] | several | - | k141_74_123 | -
Selenite transport via proton symport (periplasm) | H+ [periplasm] + Selenite [periplasm] -> H+ [cytosol] + Selenite [cytosol] | several | - | k141_74_123 | -
Sulfate transport via ABC system (periplasm) | ATP [cytosol] + H2O [cytosol] + Sulfate [periplasm] -> ADP [cytosol] + H+ [cytosol] + Phosphate [cytosol] + Sulfate [cytosol] | several | 3.6.3.25 | k141_46_132 or k141_46_68 or k141_74_123 or (k141_33_119 and k141_46_68) | -
Thiosulfate transport via ABC system (periplasm) | ATP [cytosol] + H2O [cytosol] + Thiosulfate [periplasm] -> ADP [cytosol] + H+ [cytosol] + Phosphate [cytosol] + Thiosulfate [cytosol] | several | 3.6.3.25 | k141_46_68 or k141_74_123 or (k141_33_119 and k141_46_68) | -
Cadmium (Cd+2) ABC transporter (periplasm) | ATP [cytosol] + Cadmium [cytosol] + H2O [cytosol] -> ADP [cytosol] + Cadmium [periplasm] + H+ [cytosol] + Phosphate [cytosol] | several | 3.6.3.3, 3.6.3.46 | k141_46_117 or k141_53_11 | -
Cadmium (+2) transport in via permease (no H+) | Cadmium [periplasm] -> Cadmium [cytosol] | several | - | - | -
Cadmium (Cd+2) transport out via proton antiport (periplasm) | Cadmium [cytosol] + H+ [periplasm] -> Cadmium [periplasm] + H+ [cytosol] | several | - | k141_18_18 | -
Chloride transport out via proton antiport (2:1) (periplasm) | 2 Chloride [cytosol] + H+ [periplasm] -> 2 Chloride [periplasm] + H+ [cytosol] | several | - | k141_48_107 or k141_53_5 | -
Chloride ion transport in via diffusion (periplasm) | Chloride [periplasm] -> Chloride [cytosol] | several | - | k141_53_5 | -
Cobalt (Co+2) ABC transporter (periplasm) | ATP [cytosol] + Co2+ [cytosol] + H2O [cytosol] -> ADP [cytosol] + Co2+ [periplasm] + H+ [cytosol] + Phosphate [cytosol] | several | - | k141_53_11 or (k141_46_15 and k141_72_7) | -
Cobalt II transport via ABC system periplasm I | ATP [cytosol] + Co2+ [periplasm] + H2O [cytosol] -> ADP [cytosol] + Co2+ [cytosol] + H+ [cytosol] + Phosphate [cytosol] | several | - | k141_32_83 or k141_74_62 or (k141_46_15 and k141_72_7) | -
Cobalt (Co+2) transport out via proton antiport (periplasm) | Co2+ [cytosol] + H+ [periplasm] -> Co2+ [periplasm] + H+ [cytosol] | several | - | k141_18_18 | -
Manganese (Mn+2) transport out via proton antiport (periplasm) | H+ [periplasm] + Manganese [cytosol] -> H+ [cytosol] + Manganese [periplasm] | several | - | k141_18_18 | -
Manganese Mn2 transport via ABC system periplasm | ATP [cytosol] + H2O [cytosol] + Manganese [periplasm] -> ADP [cytosol] + H+ [cytosol] + Manganese [cytosol] + Phosphate [cytosol] | several | 3.6.3.35 | k141_36_17 or k141_74_30 or (k141_36_16 and k141_36_17) | -
Nickle (Ni+2) ABC transporter (periplasm) | ATP [cytosol] + H2O [cytosol] + Nickel [cytosol] -> ADP [cytosol] + H+ [cytosol] + Nickel [periplasm] + Phosphate [cytosol] | several | 3.6.3.24 | k141_53_11 or k141_74_147 | -
Nickel transport via ABC system (uptake, periplasm) | ATP [cytosol] + H2O [cytosol] + Nickel [periplasm] -> ADP [cytosol] + H+ [cytosol] + Nickel [cytosol] + Phosphate [cytosol] | several | 3.6.3.24 | k141_32_82 or k141_33_54 or k141_33_63 or (k141_33_61 and k141_33_62) or (k141_46_15 and k141_72_7) or (k141_33_61 and k141_33_62 and k141_48_40) or (k141_33_61 and k141_33_62 and k141_74_147) or (k141_33_61 and k141_48_40 and k141_74_149) | -
Nickle (Ni+2) transport out via proton antiport (periplasm) | H+ [periplasm] + Nickel [cytosol] -> H+ [cytosol] + Nickel [periplasm] | several | - | k141_18_18 | -
Zinc (Zn+2) ABC transporter, efflux (periplasm) | ATP [cytosol] + H2O [cytosol] + Zinc [cytosol] -> ADP [cytosol] + H+ [cytosol] + Phosphate [cytosol] + Zinc [periplasm] | several | 3.6.3.5 | k141_46_117 or k141_53_11 | -
Zinc (Zn+2) transport via ABC system (periplasm) | ATP [cytosol] + H2O [cytosol] + Zinc [periplasm] -> ADP [cytosol] + H+ [cytosol] + Phosphate [cytosol] + Zinc [cytosol] | several | 3.6.3.5 | k141_21_59 or k141_36_17 or k141_43_30 or k141_46_15 or (k141_36_16 and k141_36_17) | -
Zinc (Zn+2) transport out via proton antiport (periplasm) | H+ [periplasm] + Zinc [cytosol] -> H+ [cytosol] + Zinc [periplasm] | several | - | k141_18_18 | -

Genes: k141_46_117, k141_53_11, k141_18_18, k141_48_107, k141_53_5, k141_46_15, k141_72_7, k141_32_83, k141_74_62, k141_36_17, k141_48_86, k141_8_5, k141_21_59, k141_43_30, k141_46_68, k141_17_12, k141_12_1, k141_33_54, k141_74_30, k141_36_16, k141_48_102, k141_46_143, k141_74_147, k141_32_82, k141_33_63, k141_33_61, k141_33_62, k141_48_40, k141_74_149, k141_48_60, k141_46_29, k141_46_31, k141_46_30, k141_46_32, k141_74_123, k141_33_119, k141_46_132

Subsystem: Inorganic Ion Transport and Metabolism